Cardiolipin Biosynthesis CL(22:5(4Z,7Z,10Z,13Z,16Z)/14:0/20:4(5Z,8Z,11Z,14Z)/16:1(9Z)) (SMP0673383)

Organism: Rattus norvegicus
Category: Metabolite Pathway / Metabolic
Propagated by homology from SM

Summary:
Cardiolipin (CL) is an important component of the inner mitochondrial membrane where it constitutes about 20% of the total lipid composition. It is essential for the optimal function of numerous enzymes that are involved in mitochondrial energy metabolism (Wikipedia). Cardiolipin biosynthesis occurs mainly in the mitochondria, but there also exists an alternative synthesis route for CDP-diacylglycerol that takes place in the endoplasmic reticulum. This second route may supplement this pathway. All membrane-localized enzymes are coloured dark green in the image. First, dihydroxyacetone phosphate (or glycerone phosphate) from glycolysis is used by the cytosolic enzyme glycerol-3-phosphate dehydrogenase [NAD(+)] to synthesize sn-glycerol 3-phosphate. Second, the mitochondrial outer membrane enzyme glycerol-3-phosphate acyltransferase esterifies an acyl-group to the sn-1 position of sn-glycerol 3-phosphate to form 1-acyl-sn-glycerol 3-phosphate (lysophosphatidic acid or LPA). Third, the enzyme 1-acyl-sn-glycerol-3-phosphate acyltransferase converts LPA into phosphatidic acid (PA or 1,2-diacyl-sn-glycerol 3-phosphate) by esterifying an acyl-group to the sn-2 position of the glycerol backbone. PA is then transferred to the inner mitochondrial membrane to continue cardiolipin synthesis. Fourth, magnesium-dependent phosphatidate cytidylyltransferase catalyzes the conversion of PA into CDP-diacylglycerol. Fifth, CDP-diacylglycerol--glycerol-3-phosphate 3-phosphatidyltransferase synthesizes phosphatidylglycerophosphate (PGP). Sixth, phosphatidylglycerophosphatase and protein-tyrosine phosphatase dephosphorylates PGP to form phosphatidylglycerol (PG). Last, cardiolipin synthase catalyzes the synthesis of cardiolipin by transferring a phosphatidyl group from a second CDP-diacylglycerol to PG. It requires a divalent metal cation cofactor.

References:
PMID 15057822, PMID 22673903, PMID 15489334, PMID 15632090